One subsystem of Path2Models BMID000000141223, a genome-scale metabolic model of Xenorhabdus nematophila (strain ATCC 19061 / DSM 3370 / LMG 1036 / NCIB 9965 / AN6): 2 reactions and 1 gene.
The model assigns no subsystems; reactions are grouped by the KEGG pathway of their KEGG reaction, so a group may be only a fragment of its pathway. Arrows are two-way because the pipeline did not curate directions.

1. dTDP-D-desosamine:3-O-mycarosylerythronolide-B 5-O-beta-D-desosaminyltransferase, EC 2.4.1.278
   H(+) + dTDP + erythromycin D <=> dTDP-3-dimethylamino-3,4,6-trideoxy-alpha-D-glucose + 3-O-alpha-mycarosylerythronolide B  (intracellular)
   Genes: MetaCyc_GHY4_1223_MONOMER

2. dTDP-L-mycarose:erythronolide-B 3-O-alpha-mycarosyltransferase, EC 2.4.1.-
   H(+) + dTDP + 3-O-alpha-mycarosylerythronolide B <=> erythronolide B + dTDP-D-mycarose  (intracellular)

Subsystem: Biosynthesis of 12-, 14- and 16-membered macrolides